One subsystem of AGORA2 Campylobacter coli JV20, a genome-scale metabolic model of Campylobacter coli JV20, version 2.01: 17 reactions and 12 genes.

1. Methyltransferase, EC 2.1.1.-
   5 Methyltetrahydropteroyltri L glutamate + S-Adenosyl-L-homocysteine + H+ <-> S-Adenosyl-L-methionine + Tetrahydropteroyltri L glutamate  (cytosol)
   Genes: 864566.3.peg.137
   MetaNetX MNXR29256

2. O-Acetyl-L-homoserine acetate-lyase, EC 2.5.1.49
   O-Acetyl-L-homoserine + Reduced thioredoxin + thiosulfate(2-) <-> Acetate + H+ + L-homocysteine + Sulfite + Oxidized thioredoxin  (cytosol)
   Genes: 864566.3.peg.944
   MetaNetX MNXR93985

3. cysteine synthase (Thiosulfate), EC 2.5.1.47
   O-Acetyl-L-serine + Reduced thioredoxin + thiosulfate(2-) <-> Acetate + L-cysteine + H+ + Sulfite + Oxidized thioredoxin  (cytosol)
   Genes: 864566.3.peg.402
   MetaNetX MNXR82091

4. Cysteine Desulfhydrase, EC 4.4.1.1
   L-cysteine + H2O -> Hydrogen sulfide + Ammonium + Pyruvate  (cytosol)
   Genes: 864566.3.peg.1667
   MetaNetX MNXR82085

5. O-acetylhomoserine (thiol)-lyase, EC 2.5.1.49
   O-Acetyl-L-homoserine + Hydrogen sulfide -> Acetate + H+ + L-homocysteine  (cytosol)
   Genes: 864566.3.peg.944
   MetaNetX MNXR30666

6. Methionine Synthase, EC 2.1.1.13
   5-Methyltetrahydrofolate + L-homocysteine -> H+ + L-methionine + 5,6,7,8-Tetrahydrofolate  (cytosol)
   Rhea 11175; KEGG R00946; MetaNetX MNXR101481

7. Methionine Adenosyltransferase, EC 2.5.1.6
   ATP + H2O + L-methionine -> S-Adenosyl-L-methionine + phosphate + Diphosphate  (cytosol)
   Genes: 864566.3.peg.237
   Rhea 21083; KEGG R00177; MetaNetX MNXR101407

8. L-methionine-S-oxide reductase, reversible, EC 1.8.4.13, 1.8.4.14
   L-Methionine Sulfoxide + Reduced thioredoxin <-> H2O + L-methionine + Oxidized thioredoxin  (cytosol)
   Genes: 864566.3.peg.1547
   MetaNetX MNXR83306

9. 5 methyltetrahydropteroyltriglutamate homocysteine S methyltransferase, EC 2.1.1.14
   5 Methyltetrahydropteroyltri L glutamate + L-homocysteine -> L-methionine + Tetrahydropteroyltri L glutamate  (cytosol)
   Genes: 864566.3.peg.137 or 864566.3.peg.1432
   MetaNetX MNXR7613

10. cysteine synthase, EC 2.5.1.47
   O-Acetyl-L-serine + Hydrogen sulfide -> Acetate + L-cysteine + H+  (cytosol)
   Genes: 864566.3.peg.402
   MetaNetX MNXR30965

11. O-succinylhomoserine lyase (H2S), irreversible, EC 4.2.99.9
   Hydrogen sulfide + O-Succinyl-L-homoserine -> H+ + L-homocysteine + Succinate  (cytosol)
   Genes: 864566.3.peg.944
   MetaNetX MNXR32404

12. cystathionine b-lyase, EC 4.4.1.8
   L-cystathionine + H2O -> L-homocysteine + Ammonium + Pyruvate  (cytosol)
   Genes: 864566.3.peg.1667
   MetaNetX MNXR93712

13. homoserine O-succinyltransferase, EC 2.3.1.46
   L-homoserine + Succinyl-CoA -> CoA + O-Succinyl-L-homoserine  (cytosol)
   Genes: 864566.3.peg.947
   MetaNetX MNXR3051

14. O-succinylhomoserine lyase (elimination)
   H2O + O-Succinyl-L-homoserine -> 2-Oxobutanoate + H+ + Ammonium + Succinate  (cytosol)

15. S-ribosylhomocysteine cleavage enzyme, EC 4.4.1.21
   S-Ribosyl-L-homocysteine -> 4,5-dihydroxy-2,3-pentanedione + L-homocysteine  (cytosol)
   Genes: 864566.3.peg.140
   MetaNetX MNXR4623

16. Serine acetyltransferase (EC 2.3.1.30)
   Acetyl-CoA + L-serine -> O-Acetyl-L-serine + CoA  (cytosol)
   Genes: 864566.3.peg.589
   MetaNetX MNXR4808

17. L-Serine Ammonia-Lyase Ec:4.3.1.17
   L-serine -> Ammonium + Pyruvate  (cytosol)
   Genes: 864566.3.peg.800 and 864566.3.peg.801
   MetaNetX MNXR84190

Genes: 864566.3.peg.137, 864566.3.peg.944, 864566.3.peg.1667, 864566.3.peg.402, 864566.3.peg.947, 864566.3.peg.237, 864566.3.peg.1547, 864566.3.peg.1432, 864566.3.peg.140, 864566.3.peg.589, 864566.3.peg.800, 864566.3.peg.801

Subsystem: Methionine and cysteine metabolism